One subsystem of unknown_taxon_SEED_model (freiburgermsu/CommScores), a genome-scale metabolic model of an organism or community that the file does not name: 10 reactions and 14 genes.
The model file names no subsystems; reactions are grouped by the subsystem or pathway that their identifiers have in BiGG, VMH, KEGG or MetaCyc, so a group may be only a fragment of its pathway.

reaction | equation | compartment | EC | gene rule | PMID
D ribulose 5 phosphate formate lyase L 3 4 dihydroxybutan 2 one 4 phosphate forming | D-Ribulose5-phosphate -> Formate + H+ + 3-4-dihydroxy-2-butanone4-phosphate | cytosol | 4.1.99.12 | BI_S3_assembly.RAST.CDS.2170 or BI_S3_assembly.RAST.CDS.2170_mRNA | -
5 amino 6 D ribitylaminouracil butanedionetransferase | 4--1-D-Ribitylamino-5-aminouracil + 3-4-dihydroxy-2-butanone4-phosphate -> 2 H2O + Phosphate + H+ + 6-7-Dimethyl-8--1-D-ribityllumazine | cytosol | 2.5.1.78 | BI_S3_assembly.RAST.CDS.73 or BI_S3_assembly.RAST.CDS.73_mRNA | -
6 7 Dimethyl 8 1 D ribityllumazine 6 7 dimethyl 8 1 D ribityllumazine 2 3 butanediyltransferase | H+ + 2 6-7-Dimethyl-8--1-D-ribityllumazine -> Riboflavin + 4--1-D-Ribitylamino-5-aminouracil | cytosol | 2.5.1.9 | BI_S3_assembly.RAST.CDS.1165 or BI_S3_assembly.RAST.CDS.1165_mRNA | -
ATP:riboflavin 5'-phosphotransferase | ATP + Riboflavin <-> ADP + FMN + H+ | cytosol | 2.7.1.26 | BI_S3_assembly.RAST.CDS.3141 | -
ATP:FMN adenylyltransferase | ATP + FMN -> PPi + FAD | cytosol | 2.7.7.2 | BI_S3_assembly.RAST.CDS.3141 | -
GTP 7 8 8 9 dihydrolase diphosphate forming | 3 H2O + GTP -> PPi + Formate + 3 H+ + 2,5-Diamino-6-(5'-phosphoribosylamino)-4-pyrimidineone | cytosol | 3.5.4.25 | BI_S3_assembly.RAST.CDS.2845 or BI_S3_assembly.RAST.CDS.2845_mRNA | -
2 5 Diamino 6 hydroxy 4 5 phosphoribosylamino pyrimidine 2 aminohydrolase | H2O + H+ + 2,5-Diamino-6-(5'-phosphoribosylamino)-4-pyrimidineone -> NH3 + 5-Amino-6--5-phosphoribosylaminouracil | cytosol | 3.5.4.26 | BI_S3_assembly.RAST.CDS.72 | -
5-amino-6-(5-phosphoribitylamino)uracil:NADP+ 1'-oxidoreductase | NADP + 5-Amino-6--5-phosphoribitylaminouracil <-> NADPH + H+ + 5-Amino-6--5-phosphoribosylaminouracil | cytosol | 1.1.1.193 | BI_S3_assembly.RAST.CDS.72 | -
2,5-diamino-6-ribitylamino-4(3H)-pyrimidinone 5'-phosphate deaminase | H2O + H+ + 2,5-diamino-6-ribitylamino-4(3H)-pyrimidinone 5'-phosphate -> NH3 + 5-Amino-6--5-phosphoribitylaminouracil | cytosol | 3.5.4.- | BI_S3_assembly.RAST.CDS.72 | -
pyrimidine phosphatase | H2O + 5-Amino-6--5-phosphoribitylaminouracil -> Phosphate + 4--1-D-Ribitylamino-5-aminouracil | cytosol | 3.1.3.-, 3.1.3.104 | (BI_S3_assembly.RAST.CDS.4249 or BI_S3_assembly.RAST.CDS.4249_mRNA) and (BI_S3_assembly.RAST.CDS.594 or BI_S3_assembly.RAST.CDS.594_mRNA) | -

Subsystem: Riboflavin metabolism